One subsystem of GCF_001422545 (apachecolab/GEM-Generation-Pipeline), a genome-scale metabolic model of an organism or community that the file does not name: 22 reactions and 19 genes.
The model file names no subsystems; reactions are grouped by the subsystem or pathway that their identifiers have in BiGG, VMH, KEGG or MetaCyc, so a group may be only a fragment of its pathway.

1. 3-hydroxyisobutyryl-CoA hydrolase, EC 3.1.2.4
   (S)-3-Hydroxyisobutyryl-CoA + H2O → 3-Hydroxy-2-methylpropanoate + Coenzyme A + H+  (cytosol)
   MetaNetX MNXR137943

2. Acyl CoA dehydrogenase  isobutyryl CoA, EC 1.3.99.2
   2 Isobutyryl-CoA + O2 → 2 2-Methylprop-2-enoyl-CoA + 2 H2O  (cytosol)
   Genes: WP_056848436.1 or WP_056849494.1
   MetaNetX MNXR95362

3. Dihydroxy-acid dehydratase (2,3-dihydroxy-3-methylbutanoate), EC 4.2.1.9
   (R)-2,3-Dihydroxy-3-methylbutanoate → 3-Methyl-2-oxobutanoate + H2O  (cytosol)
   Genes: WP_056851587.1
   Rhea 24809, 24810; KEGG R04441; MetaNetX MNXR97358

4. 2-isopropylmalate synthase, EC 2.3.3.13
   3-Methyl-2-oxobutanoate + Acetyl-CoA + H2O → 3-Carboxy-3-hydroxy-4-methylpentanoate + Coenzyme A + H+  (cytosol)
   Genes: WP_056851576.1
   Rhea 21524, 21525; KEGG R01213; MetaNetX MNXR100879

5. 2-isopropylmalate hydratase, EC 4.2.1.33
   2-Isopropylmaleate + H2O ⇌ 3-Carboxy-3-hydroxy-4-methylpentanoate  (cytosol)
   Genes: WP_056851579.1 or WP_056851582.1 or (WP_056851579.1 and WP_056851582.1)
   Rhea 16293, 16294; KEGG R03968; MetaNetX MNXR100826

6. Valine dehydrogenase, EC 1.4.1.23, 1.4.1.9
   H2O + Nicotinamide adenine dinucleotide + L-Valine ⇌ 3-Methyl-2-oxobutanoate + H+ + Nicotinamide adenine dinucleotide - reduced + Ammonium  (cytosol)
   Genes: WP_056851307.1
   Rhea 30763, 30764; KEGG R01434; MetaNetX MNXR105183

7. Valine transaminase, EC 2.6.1.42, 2.6.1.6
   2-Oxoglutarate + L-Valine ⇌ 3-Methyl-2-oxobutanoate + L-Glutamate  (cytosol)
   Genes: WP_056851142.1 or WP_056851405.1 or WP_056851588.1 or WP_056851729.1
   Rhea 24813, 24814; KEGG R01214; MetaNetX MNXR96230

8. Valine-pyruvate aminotransferase, EC 2.6.1.66
   3-Methyl-2-oxobutanoate + L-Alanine ⇌ Pyruvate + L-Valine  (cytosol)
   Genes: WP_056849670.1
   Rhea 22912, 22913; KEGG R01215; MetaNetX MNXR105217

9. 2-aceto-2-hydroxybutanoate synthase, EC 2.2.1.6
   2-Oxobutanoate + H+ + Pyruvate → (S)-2-Aceto-2-hydroxybutanoate + CO2  (cytosol)
   Genes: WP_056851586.1 or (WP_056851585.1 and WP_056851586.1)
   Rhea 27654, 27655; KEGG R08648; MetaNetX MNXR95260

10. Ketol-acid reductoisomerase (2-Acetolactate), EC 1.1.1.86
   (S)-2-Aceto-2-hydroxybutanoate + H+ + Nicotinamide adenine dinucleotide phosphate - reduced ⇌ (R)-2,3-Dihydroxy-3-methylpentanoate + Nicotinamide adenine dinucleotide phosphate  (cytosol)
   Genes: WP_056851583.1
   Rhea 13493, 13494; MetaNetX MNXR100902

11. Dihydroxy-acid dehydratase (2,3-dihydroxy-3-methylpentanoate), EC 4.2.1.9
   (R)-2,3-Dihydroxy-3-methylpentanoate → (S)-3-Methyl-2-oxopentanoate + H2O  (cytosol)
   Genes: WP_056851587.1
   Rhea 27694, 27695; KEGG R05070; MetaNetX MNXR97359

12. Isoleucine transaminase, EC 2.6.1.42
   2-Oxoglutarate + L-Isoleucine ⇌ (S)-3-Methyl-2-oxopentanoate + L-Glutamate  (cytosol)
   Genes: WP_056851142.1 or WP_056851405.1 or WP_056851588.1
   Rhea 24801, 24802; KEGG R02199; MetaNetX MNXR96228

13. Leucine transaminase, EC 2.6.1.42, 2.6.1.6, 2.6.1.67
   2-Oxoglutarate + L-Leucine ⇌ 4-Methyl-2-oxopentanoate + L-Glutamate  (cytosol)
   Genes: WP_056851142.1 or WP_056851405.1 or WP_056851588.1
   Rhea 18321, 18322; KEGG R01090; MetaNetX MNXR96229

14. Leucine transaminase (irreversible), EC 2.6.1.42, 2.6.1.6, 2.6.1.67
   4-Methyl-2-oxopentanoate + L-Glutamate → 2-Oxoglutarate + L-Leucine  (cytosol)
   Genes: WP_056851588.1
   Rhea 18321, 18322; KEGG R01090; MetaNetX MNXR96229

15. L leucine dehydrogenase, EC 1.4.1.9
   H2O + L-Leucine + Nicotinamide adenine dinucleotide ⇌ 4-Methyl-2-oxopentanoate + H+ + Nicotinamide adenine dinucleotide - reduced + Ammonium  (cytosol)
   Genes: WP_056851307.1
   Rhea 12220, 12221; KEGG R01088; MetaNetX MNXR101096

16. Acetolactate synthase, EC 2.2.1.6
   H+ + 2 Pyruvate → (S)-2-Acetolactate + CO2  (cytosol)
   Genes: WP_056851586.1 or (WP_056851585.1 and WP_056851586.1)
   Rhea 25249, 25250; KEGG R00226; MetaNetX MNXR95271

17. Ketol-acid reductoisomerase (2,3-dihydroxy-3-methylbutanoate), EC 1.1.1.383, 1.1.1.86
   (R)-2,3-Dihydroxy-3-methylbutanoate + Nicotinamide adenine dinucleotide phosphate ⇌ (S)-2-Acetolactate + H+ + Nicotinamide adenine dinucleotide phosphate - reduced  (cytosol)
   Genes: WP_056851583.1
   Rhea 22068, 22069; KEGG R04439; MetaNetX MNXR97523

18. 3-isopropylmalate dehydrogenase, EC 1.1.1.85
   3-Carboxy-2-hydroxy-4-methylpentanoate + Nicotinamide adenine dinucleotide → 3-Carboxy-4-methyl-2-oxopentanoate + H+ + Nicotinamide adenine dinucleotide - reduced  (cytosol)
   Genes: WP_056851577.1
   Rhea 10892, 10893; KEGG R04426; MetaNetX MNXR100878

19. 2-Oxo-4-methyl-3-carboxypentanoate decarboxylation, EC 1.1.1.85
   3-Carboxy-4-methyl-2-oxopentanoate + H+ → 4-Methyl-2-oxopentanoate + CO2  (cytosol)
   Genes: WP_056851577.1 (can also be spontaneous)
   Rhea 25078, 25079; KEGG R01652; MetaNetX MNXR102180

20. 3-isopropylmalate dehydratase, EC 4.2.1.33
   3-Carboxy-2-hydroxy-4-methylpentanoate ⇌ 2-Isopropylmaleate + H2O  (cytosol)
   Genes: WP_056851579.1 or WP_056851582.1 or (WP_056851579.1 and WP_056851582.1)
   Rhea 10676, 10677; KEGG R04001; MetaNetX MNXR100827

21. MB2CFO
   Flavin adenine dinucleotide oxidized + 2-methylbutanoyl-CoA → Trans-2-Methylbut-2-enoyl-CoA + Flavin adenine dinucleotide reduced + 4 H+  (cytosol)
   Genes: WP_056851129.1

22. L-threonine deaminase, EC 4.3.1.19
   L-Threonine → 2-Oxobutanoate + Ammonium  (cytosol)
   Genes: WP_056850686.1 or WP_056851805.1
   Rhea 22108, 22109; KEGG R00996; MetaNetX MNXR104714

Genes: WP_056851586.1, WP_056851585.1, WP_056848436.1, WP_056849494.1, WP_056851587.1, WP_056851142.1, WP_056851405.1, WP_056851588.1, WP_056851577.1, WP_056851579.1, WP_056851582.1, WP_056851576.1, WP_056851583.1, WP_056851307.1, WP_056851129.1, WP_056850686.1, WP_056851805.1, WP_056851729.1, WP_056849670.1

Subsystem: Valine, leucine, and isoleucine metabolism